One subsystem of Streptococcus pneumoniae R6 SEED model (ModelSEED/ProjectNotebooks), a genome-scale metabolic model of Streptococcus pneumoniae R6: 5 reactions and 5 genes.

reaction | equation | compartment | EC | gene rule | PMID
D-Glyceraldehyde-3-phosphate:NAD+ oxidoreductase(phosphorylating) | NAD + Phosphate + Glyceraldehyde3-phosphate <-> NADH + 1,3-Bisphospho-D-glycerate | cytosol | 1.2.1.12 | peg.2100 | -
ATP:3-phospho-D-glycerate 1-phosphotransferase | ATP + H+ + 3-Phosphoglycerate <-> ADP + 1,3-Bisphospho-D-glycerate | cytosol | 2.7.2.3 | peg.441 | -
2-Phospho-D-glycerate 2,3-phosphomutase | 2-Phospho-D-glycerate <-> 3-Phosphoglycerate | cytosol | 5.4.2.1 | peg.1498 | -
D-glyceraldehyde 3-phosphate:NADP+ oxidoreductase | H2O + NADP + Glyceraldehyde3-phosphate <-> NADPH + 2 H+ + 3-Phosphoglycerate | cytosol | 1.2.1.9 | peg.1028 | -
2-Phospho-D-glycerate hydro-lyase | 2-Phospho-D-glycerate <-> H2O + Phosphoenolpyruvate | cytosol | 4.2.1.11 | peg.1036 | -

Genes: peg.2100, peg.1498, peg.1036, peg.441, peg.1028

Subsystem: Glycolysis and Gluconeogenesis